1305849.3 (emmamglass/Bacterial_Pathogens_GENRE_Database): Porphyrin and chlorophyll metabolism
Organism: Enterococcus faecium Aus0085
22 reactions and 22 genes.
The model file names no subsystems; reactions are grouped by the subsystem or pathway that their identifiers have in BiGG, VMH, KEGG or MetaCyc, so a group may be only a fragment of its pathway.
Identifiers like bpsa:BBU_1201 are KEGG genes, often of other species, which seem to stand in for this genome's matching genes.

1. CobT, EC 2.4.2.21
   Nicotinate ribonucleotide + Dimethylbenzimidazole <=> Niacin + alpha-Ribazole 5'-phosphate + H+  (cytosol)
   Genes: bpsa:BBU_1201

2. alpha-ribazole 5-phosphate phosphatase, EC 3.1.3.73
   H2O + alpha-Ribazole 5'-phosphate => alpha-Ribazole + Phosphate  (cytosol)
   Genes: dho:Dia5BBH33_09470 or thep:DYI95_010310 or psuf:A1sIA56_01410

3. Magnesium-protoporphyrin IX chelatase, EC 6.6.1.1
   Mg + Protoporphyrin + H2O + ATP <=> Mg-protoporphyrin IX + ADP + Phosphate + 3 H+  (cytosol)
   Genes: mka:MK0192 or tid:Thein_1998

4. Ferroxidase, Iron Ii:Oxygen Oxidoreductase, EC 1.16.3.1
   4 Fe2+ + O2 + 4 H+ <=> 4 fe3 + 2 H2O  (cytosol)
   Genes: kcr:Kcr_0583

5. S-Adenosyl-L-Methionine:Cobalt-Precorrin-5B (C1)-Methyltransferase, EC 2.1.1.195
   Cobalt-precorrin 5B + S-Adenosyl-L-methionine <=> Cobalt-precorrin 6 + S-Adenosyl-homocysteine + H+  (cytosol)
   Genes: pth:PTH_0951 or fpr:FP2_02770 or fpa:FPR_29210

6. rxn07588, EC 2.1.1.-, 2.1.1.132
   S-Adenosyl-L-methionine + Cobalt-precorrin 6B <=> Cobalt-precorrin 7 + S-Adenosyl-homocysteine + H+  (cytosol)
   Genes: cbv:U729_256

7. Uroporphyrinogen Methyltransferase, EC 2.1.1.107
   UroporphyrinogenIII + 2 S-Adenosyl-L-methionine <=> 2 S-Adenosyl-homocysteine + H+ + Precorrin 2  (cytosol)
   Genes: nmu:Nmul_A2313

8. S-Adenosyl-L-methionine:uroporphyrin-III C-methyltransferase, EC 1.3.1.76
   Precorrin 2 + NAD <=> NADH + 2 H+ + Sirohydrochlorin  (cytosol)
   Genes: nmu:Nmul_A2313

9. Anaerobic Cobalt Chelatase, EC 4.99.1.3
   Co2+ + Sirohydrochlorin <=> Cobalt-precorrin 2 + 2 H+  (cytosol)
   Genes: kal:KALB_1452

10. Sirohydrochlorin Ferrochelatase, EC 4.99.1.4
   Sirohydrochlorin + Fe2+ <=> Siroheme + 2 H+  (cytosol)
   Genes: nmu:Nmul_A2313

11. ATP:cobinamide Cobeta-adenosyltransferase, EC 2.5.1.17
   Cobinamide + ATP <=> Adenosyl cobinamide + Triphosphate  (cytosol)
   Genes: ssab:SSABA_v1c00830

12. ATP:cob(I)yrinic acid-a,c-diamide Cobeta-adenosyltransferase, EC 2.5.1.17
   Cob(I)yrinate diamide + ATP <=> Adenosyl cobyrinate diamide + Triphosphate  (cytosol)
   Genes: ssab:SSABA_v1c00830

13. Atp:Cob(I)Alamin Co-Beta-Adenosyltransferase, EC 2.5.1.17
   Cbl + ATP <=> Calomide + Triphosphate  (cytosol)
   Genes: ssab:SSABA_v1c00830

14. adenosylcobyric acid synthase (glutamine-hydrolysing), EC 6.3.5.10
   Adenosyl cobyrinate diamide + 4 H2O + 4 ATP + 4 L-Glutamine <=> Adenosylcobyric acid + 4 ADP + 4 Phosphate + 4 L-Glutamate + 4 H+  (cytosol)
   Genes: mfv:Mfer_0413

15. Glutamate--Trna Ligase, EC 6.1.1.17, 6.1.1.24
   tRNA-Glu + ATP + L-Glutamate <=> L-Glutamyl-tRNA-Glu + PPi + AMP + H+  (cytosol)
   Genes: efc:EFAU004_02657

16. (S)-4-Amino-5-oxopentanoate 4,5-aminomutase, EC 5.4.3.8
   L-Glutamate1-semialdehyde <=> 5-Aminolevulinate  (cytosol)
   Genes: ncn:BZZ01_15460

17. Uroporphyrinogen-III carboxy-lyase, EC 4.1.1.37
   4 H+ + UroporphyrinogenIII => CoproporphyrinogenIII + 4 CO2  (cytosol)

18. Coproporphyrinogen-Iii:S-Adenosyl-L-Methionine Oxidoreductase(Decarboxylating), EC 1.3.98.3, 1.3.99.22
   CoproporphyrinogenIII + 2 S-Adenosyl-L-methionine <=> ProtoporphyrinogenIX + 2 5'-Deoxyadenosine + 2 CO2 + 2 L-Methionine  (cytosol)
   Genes: bgy:BGLY_3010 or grl:LPB144_08830 or csr:Cspa_c34350

19. Bilirubin beta-diglucuronide glucuronosohydrolase, EC 1.-.-.-
   Bilirubin-bisglucuronoside + 2 H2O + 3 AH2 <=> D-Urobilinogen + 2 beta-D-Glucuronic acid + 3 A  (cytosol)
   Genes: cpe:CPE0147

20. rxn11667
   13(1)-Oxo-Mg-protoporphyrin IX 13-monomethyl ester + A <=> Divinylprotochlorophyllide + AH2  (cytosol)
   Genes: cyj:Cyan7822_3999

21. rxn11666
   13(1)-Hydroxy-Mg-protoporphyrin IX 13-monomethyl ester + A <=> 13(1)-Oxo-Mg-protoporphyrin IX 13-monomethyl ester + AH2  (cytosol)
   Genes: cyj:Cyan7822_3999

22. rxn11665
   Mg-Protoporphyrin IX 13-monomethyl ester + H2O + A <=> 13(1)-Hydroxy-Mg-protoporphyrin IX 13-monomethyl ester + AH2  (cytosol)
   Genes: cyj:Cyan7822_3999

Genes: mfv:Mfer_0413, bpsa:BBU_1201, mka:MK0192, tid:Thein_1998, dho:Dia5BBH33_09470, thep:DYI95_010310, psuf:A1sIA56_01410, bgy:BGLY_3010, grl:LPB144_08830, csr:Cspa_c34350, kcr:Kcr_0583, cpe:CPE0147, pth:PTH_0951, fpr:FP2_02770, fpa:FPR_29210, kal:KALB_1452, cbv:U729_256, nmu:Nmul_A2313, ssab:SSABA_v1c00830, efc:EFAU004_02657, ncn:BZZ01_15460, cyj:Cyan7822_3999